EMBL GEMs Weissella cibaria CH2: Transport
Organism: Weissella cibaria CH2
82 reactions and 72 genes.
The model file names no subsystems; reactions are grouped by the subsystem or pathway that their identifiers have in BiGG, VMH, KEGG or MetaCyc, so a group may be only a fragment of its pathway.

reaction | equation | compartment | EC | gene rule | PMID
2HXMPt6: 2  hydroxymethyl phenol transport inout via proton symport | H+ [extracellular space] + 2 Hydroxymethyl phenol [extracellular space] ⇌ H+ [cytosol] + 2 Hydroxymethyl phenol [cytosol] | several | - | - | -
2PGLYCt6: 2 Phosphoglycolate transport inout via proton symport | H+ [extracellular space] + 2-Phosphoglycolate [extracellular space] ⇌ 2-Phosphoglycolate [cytosol] + H+ [cytosol] | several | - | - | -
4HTHRtex: 4-hydroxy-L-threonine transport | 4-Hydroxy-L-threonine [extracellular space] ⇌ 4-Hydroxy-L-threonine [periplasm] | several | - | - | -
ABTt_1: L arabinitol transport via passive diffusion | L Arabinitol [extracellular space] ⇌ L Arabinitol [cytosol] | several | - | - | -
ABZtex: 4 aminobenzoate extracellular to cytosol | 4-Aminobenzoate [extracellular space] ⇌ 4-Aminobenzoate [cytosol] | several | - | - | -
AGMPTRCtpp: Agmatine/putrescine antiporter (periplasm) | Putrescine [cytosol] + Agmatine [periplasm] ⇌ Agmatine [cytosol] + Putrescine [periplasm] | several | - | - | -
ARBt2r: L-arabinose transport via proton symport | L-Arabinose [extracellular space] + H+ [extracellular space] ⇌ L-Arabinose [cytosol] + H+ [cytosol] | several | - | WP_060653575.1 | -
ARBTpts: Arbutin transport via PEPPyr PTS | Phosphoenolpyruvate [cytosol] + Arbutin [extracellular space] → Arbutin 6-phosphate [cytosol] + Pyruvate [cytosol] | several | - | AUC62_RS07955 and WP_060655461.1 and WP_060655558.1 | -
CA2abc1: Calcium efflux  via ABC system | ATP [cytosol] + Calcium [cytosol] + H2O [cytosol] → ADP [cytosol] + H+ [cytosol] + Phosphate [cytosol] + Calcium [extracellular space] | several | 3.6.3, 3.6.3.8 | WP_060653523.1 | -
CD2abc1: Cadmium transport out via ABC system | ATP [cytosol] + Cadmium [cytosol] + H2O [cytosol] → ADP [cytosol] + H+ [cytosol] + Phosphate [cytosol] + Cadmium [extracellular space] | several | 3.6.3.46 | WP_060655613.1 | -
CD2t4: Cadminum transport out via antiport | Cadmium [cytosol] + H+ [extracellular space] + Potassium [extracellular space] → H+ [cytosol] + Potassium [cytosol] + Cadmium [extracellular space] | several | - | AUC62_RS05090 | -
CELLBpts_1: Cellobiose transport via PEP:Pyr PTS | Phosphoenolpyruvate [cytosol] + Cellobiose [extracellular space] → Pyruvate [periplasm] + 6pgg c [cytosol] | several | - | WP_043710864.1 | -
CHLabc: Choline transport via ABC system | ATP [cytosol] + H2O [cytosol] + Choline [extracellular space] → ADP [cytosol] + Choline [cytosol] + H+ [cytosol] + Phosphate [cytosol] | several | - | WP_043708941.1 and WP_060655570.1 | -
COabc: Cobalt transport via ABC system | ATP [cytosol] + H2O [cytosol] + Co2+ [extracellular space] → ADP [cytosol] + Co2+ [cytosol] + H+ [cytosol] + Phosphate [cytosol] | several | - | (WP_060655364.1 and WP_060655366.1) or (WP_043707940.1 and WP_043707941.1 and WP_060654145.1) | -
COAt | CoA [extracellular space] ⇌ CoA [cytosol] | several | - | - | -
CRNabc: L-carnitine transport via ABC system | ATP [cytosol] + H2O [cytosol] + L-Carnitine [extracellular space] → ADP [cytosol] + L-Carnitine [cytosol] + H+ [cytosol] + Phosphate [cytosol] | several | - | WP_043708941.1 and WP_060655570.1 | -
CSNt2: Cytosine transport in via proton symport | Cytosine [extracellular space] + H+ [extracellular space] → Cytosine [cytosol] + H+ [cytosol] | several | - | WP_060655485.1 | -
DACTt3: Diacetyl transport out via proton antiport | H+ [extracellular space] + Diacetyl [cytosol] → H+ [cytosol] + Diacetyl [extracellular space] | several | - | - | -
DALAt2r: D-alanine transport via proton symport | D-Alanine [extracellular space] + H+ [extracellular space] ⇌ D-Alanine [cytosol] + H+ [cytosol] | several | - | AUC62_RS00835 or WP_060653844.1 | -
DDCAt2pp: Dodecanoate transport via proton symport | Dodecanoate (n-C12:0) [periplasm] + H+ [periplasm] → Dodecanoate (n-C12:0) [cytosol] + H+ [cytosol] | several | - | - | -
DIPEPabc15: Dipeptide transport via ABC system  cgly | ATP [cytosol] + H2O [cytosol] + Cys-Gly [extracellular space] → ADP [cytosol] + Cys-Gly [cytosol] + H+ [cytosol] + Phosphate [cytosol] | several | - | AUC62_RS09540 and AUC62_RS09550 and WP_043707707.1 and WP_060653568.1 | -
DSERt2: D-serine transport via proton symport | H+ [extracellular space] + D-Serine [extracellular space] ⇌ H+ [cytosol] + D-Serine [cytosol] | several | - | AUC62_RS00835 or WP_060653844.1 | -
FE2abc: Iron (II) transport via ABC system | ATP [cytosol] + H2O [cytosol] + Fe2+ [extracellular space] → ADP [cytosol] + Fe2+ [cytosol] + H+ [cytosol] + Phosphate [cytosol] | several | - | WP_043707833.1 | -
FE3abc: Iron (III) transport via ABC system | ATP [cytosol] + H2O [cytosol] + Fe3+ [extracellular space] → ADP [cytosol] + Fe3+ [cytosol] + H+ [cytosol] + Phosphate [cytosol] | several | 3.6.3.30 | - | -
FRUpts: D-fructose transport via PEP:Pyr PTS | Phosphoenolpyruvate [cytosol] + D-Fructose [extracellular space] → D-Fructose 1-phosphate [cytosol] + Pyruvate [cytosol] | several | - | WP_060655008.1 or (AUC62_RS07955 and WP_060655008.1 and WP_060655461.1) | -
FUMt3 | Fumarate [cytosol] + H+ [extracellular space] → H+ [cytosol] + Fumarate [extracellular space] | several | - | - | -
GALt2: D galactose transport in via proton symport | D-Galactose [extracellular space] + H+ [extracellular space] → D-Galactose [cytosol] + H+ [cytosol] | several | - | WP_043708411.1 | -
GALURt2r: D-galacturonate transport via proton symport, reversible | D-Galacturonate [extracellular space] + H+ [extracellular space] ⇌ D-Galacturonate [cytosol] + H+ [cytosol] | several | - | WP_060655298.1 | -
GLCNt2ir: D gluconate transport via proton symport | H+ [extracellular space] + D Gluconate [extracellular space] → H+ [cytosol] + D Gluconate [cytosol] | several | - | WP_060654999.1 | -
GLCNt2r: D-gluconate transport via proton symport, reversible | D-Gluconate [extracellular space] + H+ [extracellular space] ⇌ D-Gluconate [cytosol] + H+ [cytosol] | several | - | WP_060654999.1 or WP_060655317.1 | -
GLCURt2r: D-glucuronate transport via proton symport, reversible | D-Glucuronate [extracellular space] + H+ [extracellular space] ⇌ D-Glucuronate [cytosol] + H+ [cytosol] | several | - | WP_060655298.1 | -
GLNabc: L-glutamine transport via ABC system | ATP [cytosol] + H2O [cytosol] + L-Glutamine [extracellular space] → ADP [cytosol] + L-Glutamine [cytosol] + H+ [cytosol] + Phosphate [cytosol] | several | 3.6.3.21 | AUC62_RS09565 and AUC62_RS09570 and AUC62_RS09575 and WP_060653569.1 | -
GLUabc: L-glutamate transport via ABC system | ATP [cytosol] + H2O [cytosol] + L-Glutamate [extracellular space] → ADP [cytosol] + L-Glutamate [cytosol] + H+ [cytosol] + Phosphate [cytosol] | several | 3.6.3.21 | WP_043707795.1 and WP_043710554.1 | -
GLUt2r: L glutamate transport via proton symport  reversible | L-Glutamate [extracellular space] + H+ [extracellular space] ⇌ L-Glutamate [cytosol] + H+ [cytosol] | several | - | AUC62_RS03945 | -
GLUt4: Na+/glutamate symport | L-Glutamate [extracellular space] + Sodium [extracellular space] → L-Glutamate [cytosol] + Sodium [cytosol] | several | - | AUC62_RS03945 | -
GLYBabc: Glycine betaine transport via ABC system | ATP [cytosol] + H2O [cytosol] + Glycine betaine [extracellular space] → ADP [cytosol] + Glycine betaine [cytosol] + H+ [cytosol] + Phosphate [cytosol] | several | - | WP_043708941.1 and WP_060655570.1 | -
GLYBt2r: Glycine betaine transport via proton symport, reversible | Glycine betaine [extracellular space] + H+ [extracellular space] ⇌ Glycine betaine [cytosol] + H+ [cytosol] | several | - | - | -
HDCAt2pp: Hexadecanoate transport via proton symport | H+ [periplasm] + Hexadecanoate (n-C16:0) [periplasm] → H+ [cytosol] + Hexadecanoate (n-C16:0) [cytosol] | several | - | - | -
HISt2r: L histidine reversible transport via proton symport | H+ [extracellular space] + L-Histidine [extracellular space] ⇌ H+ [cytosol] + L-Histidine [cytosol] | several | - | WP_060653905.1 | -
HQNt6: Hydroquinone transport inout via proton symport | H+ [extracellular space] + Hydroquinone [extracellular space] ⇌ H+ [cytosol] + Hydroquinone [cytosol] | several | - | - | -
INSTt2: Inositol transport in via proton symport | H+ [extracellular space] + Myo-Inositol [extracellular space] ⇌ H+ [cytosol] + Myo-Inositol [cytosol] | several | - | WP_060655620.1 | -
Kt1: Potassium transport via uniport (facilitated diffusion) | Potassium [extracellular space] → Potassium [cytosol] | several | - | WP_060655220.1 | -
LEUt2r: L leucine reversible transport via proton symport | H+ [extracellular space] + L-Leucine [extracellular space] ⇌ H+ [cytosol] + L-Leucine [cytosol] | several | - | - | -
LYSt3r: L lysine transport out via proton antiport reversible | L-Lysine [cytosol] + H+ [extracellular space] → H+ [cytosol] + L-Lysine [extracellular space] | several | - | WP_060654877.1 | -
MALTHPabc | ATP [cytosol] + H2O [cytosol] + Maltoheptaose [extracellular space] → ADP [cytosol] + H+ [cytosol] + Maltoheptaose [cytosol] + Phosphate [cytosol] | several | - | - | -
METabc: L-methionine transport via ABC system | ATP [cytosol] + H2O [cytosol] + L-Methionine [extracellular space] → ADP [cytosol] + H+ [cytosol] + L-Methionine [cytosol] + Phosphate [cytosol] | several | - | (WP_043707968.1 and WP_060654119.1 and WP_060654137.1) or (WP_043707968.1 and WP_060654119.1 and WP_060655527.1) | -
METSabc: L methionine S oxide transport via ABC system | ATP [cytosol] + H2O [cytosol] + L Methionine S oxide [extracellular space] → ADP [cytosol] + H+ [cytosol] + Phosphate [cytosol] + L Methionine S oxide [cytosol] | several | - | WP_043707968.1 and WP_060654119.1 and WP_060654137.1 | -
MG2abc: Magnesium transport via ABC system | ATP [cytosol] + H2O [cytosol] + Magnesium [extracellular space] → ADP [cytosol] + H+ [cytosol] + Magnesium [cytosol] + Phosphate [cytosol] | several | 3.6.3.2 | WP_060653639.1 | -
MGt5: Magnesium transport in/out via permease (no H+) | Magnesium [extracellular space] → Magnesium [cytosol] | several | - | WP_081276026.1 | -
MNabc: Manganese transport via ABC system | ATP [cytosol] + H2O [cytosol] + Mn2+ [extracellular space] → ADP [cytosol] + H+ [cytosol] + Mn2+ [cytosol] + Phosphate [cytosol] | several | 3.6.3.35 | WP_043707947.1 and WP_060654141.1 and WP_060654143.1 | -
MNt2: Manganese transport in via proton symport | H+ [extracellular space] + Mn2+ [extracellular space] → H+ [cytosol] + Mn2+ [cytosol] | several | - | WP_060653694.1 | -
NAt3_2: Sodium proton antiporter (H:NA is 2) | Sodium [cytosol] + 2 H+ [extracellular space] → 2 H+ [cytosol] + Sodium [extracellular space] | several | - | WP_060653821.1 | -
OCDCAt2pp: Octadecanoate transport via proton symport | H+ [periplasm] + Octadecanoate (n-C18:0) [periplasm] → H+ [cytosol] + Octadecanoate (n-C18:0) [cytosol] | several | - | - | -
OCDCEAt2pp: Octadecenoate transport via proton symport | H+ [periplasm] + Octadecenoate (n-C18:1) [periplasm] → H+ [cytosol] + Octadecenoate (n-C18:1) [cytosol] | several | - | - | -
PDIMAT: Pdima translocase | Phthiocerol dimycocerosate A (Mtb) [cytosol] → Phthiocerol dimycocerosate A (Mtb) [extracellular space] | several | - | - | -
PHEt2r: L phenylalanine reversible transport via proton symport | H+ [extracellular space] + L-Phenylalanine [extracellular space] ⇌ H+ [cytosol] + L-Phenylalanine [cytosol] | several | - | WP_060653905.1 | -
PIabc: Phosphate transport via ABC system | ATP [cytosol] + H2O [cytosol] + Phosphate [extracellular space] → ADP [cytosol] + H+ [cytosol] + 2 Phosphate [cytosol] | several | 3.6.3.27 | pstB or (pstC and pstB and pstA and WP_043707700.1 and WP_043707701.1) | -
PROabc: L-proline transport via ABC system | ATP [cytosol] + H2O [cytosol] + L-Proline [extracellular space] → ADP [cytosol] + H+ [cytosol] + Phosphate [cytosol] + L-Proline [cytosol] | several | - | WP_043708941.1 and WP_060655570.1 | -
RAFFINt2: Raffinose transport in via proton symport | H+ [extracellular space] + Raffinose [extracellular space] → H+ [cytosol] + Raffinose [cytosol] | several | - | - | -
RIBabc: D-ribose transport via ABC system | ATP [cytosol] + H2O [cytosol] + D-Ribose [extracellular space] → ADP [cytosol] + H+ [cytosol] + Phosphate [cytosol] + D-Ribose [cytosol] | several | 3.6.3.17 | WP_043708439.1 and WP_043708735.1 | -
RIBFLVt2: Riboflavin transport in via proton symport | H+ [extracellular space] + Riboflavin [extracellular space] → H+ [cytosol] + Riboflavin [cytosol] | several | - | WP_060655085.1 | -
SALCpts: Salicin transport via PEP:Pyr PTS | Phosphoenolpyruvate [cytosol] + Salicin [extracellular space] → Pyruvate [cytosol] + Salicin 6-phosphate [cytosol] | several | - | AUC62_RS07955 and WP_060655461.1 and WP_060655558.1 | -
SERt2r: L serine reversible transport via proton symport | H+ [extracellular space] + L-Serine [extracellular space] ⇌ H+ [cytosol] + L-Serine [cytosol] | several | - | AUC62_RS00835 or WP_060653844.1 | -
SPMDabc: Spermidine transport via ABC system | ATP [cytosol] + H2O [cytosol] + Spermidine [extracellular space] → ADP [cytosol] + H+ [cytosol] + Phosphate [cytosol] + Spermidine [cytosol] | several | 3.6.3.31 | AUC62_RS08045 and WP_043708715.1 and WP_060655469.1 and WP_080774048.1 | -
SUCpts: Sucrose transport via PEP:Pyr PTS | Phosphoenolpyruvate [cytosol] + Sucrose [extracellular space] → Pyruvate [cytosol] + Sucrose 6-phosphate [cytosol] | several | - | WP_060654887.1 | -
SULabc: Sulfate transport via ABC system | ATP [cytosol] + H2O [cytosol] + Sulfate [extracellular space] → ADP [cytosol] + H+ [cytosol] + Phosphate [cytosol] + Sulfate [cytosol] | several | 3.6.3.25 | WP_060655561.1 | -
THMt6: Thymine transport inout via proton symport | H+ [extracellular space] + Thymine [extracellular space] ⇌ H+ [cytosol] + Thymine [cytosol] | several | - | - | -
THRt2r: L threonine reversible transport via proton symport | H+ [extracellular space] + L-Threonine [extracellular space] ⇌ H+ [cytosol] + L-Threonine [cytosol] | several | - | WP_060653805.1 | -
TREpts: Trehalose transport via PEP:Pyr PTS | Phosphoenolpyruvate [cytosol] + Trehalose [extracellular space] → Pyruvate [cytosol] + Alpha,alpha'-Trehalose 6-phosphate [cytosol] | several | 2.7.1.69 | AUC62_RS07955 and WP_060655461.1 and WP_081276052.1 | -
TRPt2r: L tryptophan reversible transport via proton symport | H+ [extracellular space] + L-Tryptophan [extracellular space] ⇌ H+ [cytosol] + L-Tryptophan [cytosol] | several | - | WP_060653905.1 | -
TTDCAt2pp: Tetradecanoate transport via proton symport | H+ [periplasm] + Tetradecanoate (n-C14:0) [periplasm] → H+ [cytosol] + Tetradecanoate (n-C14:0) [cytosol] | several | - | - | -
TYRt2r: L tyrosine reversible transport via proton symport | H+ [extracellular space] + L-Tyrosine [extracellular space] ⇌ H+ [cytosol] + L-Tyrosine [cytosol] | several | - | WP_060653905.1 | -
URAt2: Uracil transport in via proton symport | H+ [extracellular space] + Uracil [extracellular space] → H+ [cytosol] + Uracil [cytosol] | several | - | WP_060654069.1 | -
URATEt_1: Urate permease | H+ [extracellular space] + Urate [extracellular space] ⇌ H+ [cytosol] + Urate [cytosol] | several | - | WP_060653718.1 | -
VALabc: L-valine transport via ABC system | ATP [cytosol] + H2O [cytosol] + L-Valine [extracellular space] → ADP [cytosol] + H+ [cytosol] + Phosphate [cytosol] + L-Valine [cytosol] | several | - | - | -
VALt2r: L valine reversible transport via proton symport | H+ [extracellular space] + L-Valine [extracellular space] ⇌ H+ [cytosol] + L-Valine [cytosol] | several | - | - | -
XANt2: Xanthine transport in via proton symport | H+ [extracellular space] + Xanthine [extracellular space] → H+ [cytosol] + Xanthine [cytosol] | several | - | WP_060653718.1 | -
XYLt2: D-xylose transport in via proton symport | H+ [extracellular space] + D-Xylose [extracellular space] → H+ [cytosol] + D-Xylose [cytosol] | several | - | WP_043707797.1 | -
Cuabc: Copper transport via ABC system | ATP [cytosol] + H2O [cytosol] + Cu2+ [extracellular space] → ADP [cytosol] + Cu2+ [cytosol] + H+ [cytosol] + Phosphate [cytosol] | several | 3.6.3.4 | - | -
Cut1: Copper export via ATPase | ATP [cytosol] + Cu2+ [cytosol] + H2O [cytosol] → ADP [cytosol] + H+ [cytosol] + Phosphate [cytosol] + Cu2+ [extracellular space] | several | 3.6.3.4 | AUC62_RS11035 or WP_060655537.1 or WP_060655613.1 or WP_081276046.1 | -
ZN2t4: Zinc transport out via antiport | Zinc [cytosol] + H+ [extracellular space] + Potassium [extracellular space] → H+ [cytosol] + Potassium [cytosol] + Zinc [extracellular space] | several | - | AUC62_RS05090 | -
ZNabc: Zinc transport via ABC system | ATP [cytosol] + H2O [cytosol] + Zinc [extracellular space] → ADP [cytosol] + H+ [cytosol] + Phosphate [cytosol] + Zinc [cytosol] | several | 3.6.3.5 | WP_043707947.1 and WP_060654141.1 and WP_060654143.1 | -